Reactions with no subsystem in Pseudomonas syringae pv. syringae (strain B728a) (part 5 of 6)
Subsystem of Path2Models BMID000000140714, a genome-scale metabolic model of Pseudomonas syringae pv. syringae (strain B728a). It holds 814 reactions and 660 genes.

reaction | equation | compartment | EC | gene rule | PMID
MNXR21418_i | a carboxy-adenylated small subunit of molybdopterin synthase + diphosphate(3-) <-> a small subunit of molybdopterin synthase + ATP | intracellular | 2.7.7.80 | - | -
MNXR63502_i | H(+) + ATP + molybdopterin(3-) <-> diphosphate(3-) + adenylyl-molybdopterin | intracellular | 2.7.7.75 | - | -
MNXR61222_i: adenylyl-molybdopterin:molybdate molybdate transferase (AMP-forming) | H(+) + molybdic acid + adenylyl-molybdopterin <-> 3 H(+) + AMP + H2O + MoO2-molybdopterin cofactor | intracellular | 2.10.1.1 | MetaCyc_GJ94_2176_MONOMER | -
MNXR21397_i | H(+) + diphosphate(3-) + N-acetylmuramoyl-L-alanyl-D-isoglutaminyl-N-(β-D-asparaginyl)-L-lysyl-D-alanyl-D-alanine-diphosphoundecaprenyl-N-acetylglucosamine + AMP <-> N-acetylmuramoyl-L-alanyl-D-isoglutaminyl-N-(β-D-asparatyl)-L-lysyl-D-alanyl-D-alanine-diphosphoundecaprenyl-N-acetylglucosamine + NH4(+) + ATP | intracellular | 6.3.1.- | MetaCyc_GJ94_4380_MONOMER | -
MNXR24226_i | H(+) + NH4(+) <-> NH4(+) | intracellular | - | - | -
MNXR61515_i | an alkylamine + a [protein]-L-glutamine <-> NH4(+) + a protein-N5-alkylglutamine | intracellular | 2.3.2.13 | MetaCyc_GJ94_591_MONOMER or MetaCyc_GJ94_593_MONOMER or MetaCyc_GJ94_1905_MONOMER or MetaCyc_GJ94_2094_MONOMER | -
MNXR62280_i | H2O + dioxygen + 5-MeOT <-> NH4(+) + hydrogen peroxide + 5-methoxyindoleacetaldehyde | intracellular | 1.4.3.4 | MetaCyc_GJ94_977_MONOMER | -
MNXR61902_i | H2O + a [protein]-L-glutamine <-> NH4(+) + peptidyl-glutamate | intracellular | 3.5.1.44 | MetaCyc_GJ94_794_MONOMER | -
MNXR37222_i | 4 H(+) + H2O + 4 porphobilinogen(1-) <-> 4 H(+) + 4 NH4(+) + hydroxymethylbilane | intracellular | 2.5.1.61 | MetaCyc_GJ94_62_MONOMER | -
MNXR32575_i | H2O + uroporphyrinogen III(8-) <-> hydroxymethylbilane | intracellular | 4.2.1.75 | MetaCyc_GJ94_61_MONOMER | -
MNXR20824_i | H2O + GTP <-> H(+) + diphosphate(3-) + 7,8-dihydro-D-neopterin 2',3'-cyclic phosphate(1-) + formate | intracellular | 3.5.4.n2 | MetaCyc_GJ94_2309_MONOMER | -
MNXR2552_i: glycinamide ribonucleotide transformylase | H(+) + N(2)-formyl-N(1)-(5-phospho-D-ribosyl)glycinamide(2-) + ADP + phosphate <-> ATP + formate + N(1)-(5-phospho-D-ribosyl)glycinamide(1-) | intracellular | 2.1.2.- | MetaCyc_GJ94_1297_MONOMER | -
MNXR7342_i: Formyl-L-methionyl peptide amidohydrolase | H2O + formyl-L-methionyl peptide <-> H(+) + formate + methionyl peptide | intracellular | 3.5.1.88 | MetaCyc_GJ94_19_MONOMER or MetaCyc_GJ94_3840_MONOMER | -
MNXR57340_i: formate:acceptor oxidoreductase | H(+) + formate + an oxidized electron acceptor <-> CO(2) + AH2 | intracellular | 1.1.99.33 | MetaCyc_GJ94_5022_MONOMER | -
MNXR23630_i | diphosphate(3-) + a malonate decarboxylase holo-[acyl-carrier-protein] <-> a malonate decarboxylase apo-[acyl-carrier protein] + 2'-(5''-triphosphoribosyl)-3'-dephospho-CoA | intracellular | 2.7.7.66 | MetaCyc_GJ94_448_MONOMER | -
MNXR55961_i: ATP:3'-dephospho-CoA 5-triphosphoribosyltransferase | adenine + 2'-(5''-triphosphoribosyl)-3'-dephospho-CoA <-> ATP + 3'-dephospho-CoA(2-) | intracellular | 2.7.8.25 | MetaCyc_GJ94_444_MONOMER | -
MNXR9881_i | 2 H2O + CTP(3-) <-> H(+) + 2 H(+) + CMP + 2 phosphate | intracellular | 3.6.1.5 | - | -
MNXR39721_i: UDP-N-acetyl-D-glucosamine:undecaprenyl-phosphate N-acetyl-D-glucosamine phosphotransferase | UDP-N-acetyl-alpha-D-glucosamine(2-) + ditrans,octacis-undecaprenyl phosphate <-> N-acetyl-D-glucosaminyldiphospho-ditrans,octacis-undecaprenol + UMP(2-) | intracellular | 2.7.8.33 | MetaCyc_GJ94_3697_MONOMER | -
MNXR56888_i | H(+) + UDP + beta-D-ManNAcA-(1->4)-alpha-D-GlcNAc-1-diphospho-ditrans,octacis-undecaprenol <-> N-acetyl-D-glucosaminyldiphospho-ditrans,octacis-undecaprenol + UDP-N-acetyl-beta-D-mannosaminouronate | intracellular | 2.4.1.180 | - | -
MNXR64215_i | H2O + 2 NAD(+) + UDP-N-acetyl-alpha-D-mannosamine <-> 3 H(+) + 2 NADH(2-) + UDP-N-acetyl-beta-D-mannosaminouronate | intracellular | 1.1.1.- | MetaCyc_GJ94_2738_MONOMER | -
MNXR9877_i | 2 H(+) + AMP + NMNH <-> NADH(2-) + H2O | intracellular | 3.6.1.18, 3.6.1.22, 3.6.1.9 | MetaCyc_GJ94_2495_MONOMER | -
MNXR22917_i | H(+) + NADH(2-) + a [2-oxoglutarate dehydrogenase E2 protein] N6-lipoyl-L-lysine <-> a [2-oxoglutarate dehydrogenase E2 protein] N6-dihydrolipoyl-L-lysine + NAD(+) | intracellular | 1.8.1.4 | - | -
MNXR20535_i | H(+) + NADH(2-) + keto-D-fructose <-> D-mannitol + NAD(+) | intracellular | 1.1.1.67 | MetaCyc_GJ94_2478_MONOMER | -
MNXR17174_i: mannitol:NAD+ 1-oxidoreductase | H(+) + NADH(2-) + D-mannopyranose <-> D-mannitol + NAD(+) | intracellular | 1.1.1.255 | MetaCyc_GJ94_2478_MONOMER | -
MNXR62024_i | H(+) + isobutyryl-CoA + FAD <-> H(+) + FADH2 + methylacrylyl-CoA | intracellular | 1.3.8.- | MetaCyc_GJ94_1802_MONOMER | -
MNXR62029_i | H2O + methylacrylyl-CoA <-> 3-hydroxy-2-methylpropanoyl-CoA(4-) | intracellular | 4.2.1.17 | MetaCyc_GJ94_754_MONOMER or MetaCyc_GJ94_1803_MONOMER or MetaCyc_GJ94_3075_MONOMER or MetaCyc_GJ94_1909_MONOMER or MetaCyc_GJ94_2494_MONOMER or MetaCyc_GJ94_2770_MONOMER | -
MNXR5724_i: 3-Hydroxy-2-methylpropanoyl-CoA hydrolase | H(+) + CoA + 3-hydroxy-2-isobutyrate <-> 3-hydroxy-2-methylpropanoyl-CoA(4-) + H2O | intracellular | 3.1.2.4 | MetaCyc_GJ94_1803_MONOMER | -
MNXR22554_i | H(+) + urea + L-canaline <-> L-canavanine + H2O | intracellular | 3.5.3.1 | MetaCyc_GJ94_2252_MONOMER | -
MNXR22505_i | L-canavanine + fumarate(2-) <-> canavaninosuccinate | intracellular | 4.3.2.1 | MetaCyc_GJ94_65_MONOMER | -
MNXR23876_i | H(+) + NADPH + a trans dodec-2-enoyl-[acp] <-> NADP(+) + a dodecanoyl-[acp] | intracellular | 1.3.1.39 | MetaCyc_GJ94_1009_MONOMER | -
MNXR62733_i | H(+) + NADPH + 3-oxo-eicosatrienoyl-CoA <-> NADP(+) + 3-hydroxy-eicosatrienoyl-CoA | intracellular | 1.1.1.100 | MetaCyc_GJ94_647_MONOMER or MetaCyc_GJ94_1674_MONOMER or MetaCyc_GJ94_1927_MONOMER or MetaCyc_GJ94_4136_MONOMER | -
MNXR24381_i | a (1'-hydroxy-3',5'-dioxo-2'-(3''-oxobutanoyl)cyclohexyl)-3,5-dioxohexanethioate-[PKS-acp] + NADPH <-> a (1',5'-dihydroxy-3'-oxo-2'-(3''-oxobutanoyl)cyclohexyl)-3,5-dioxohexanethioate-[PKS-acp] + NADP(+) | intracellular | 1.3.1.- | MetaCyc_GJ94_540_MONOMER or MetaCyc_GJ94_1808_MONOMER or MetaCyc_GJ94_1823_MONOMER or MetaCyc_GJ94_2336_MONOMER or MetaCyc_GJ94_2561_MONOMER or MetaCyc_GJ94_4898_MONOMER or MetaCyc_GJ94_5084_MONOMER | -
MNXR23864_i | H(+) + NADPH + a 3-oxo-hexanoyl-[acp] <-> an (R)-3-hydroxyhexanoyl-[acp] + NADP(+) | intracellular | 1.1.1.100 | - | -
MNXR23865_i | H2O + a trans hex-2-enoyl-[acp] <-> an (R)-3-hydroxyhexanoyl-[acp] | intracellular | 4.2.1.59 | MetaCyc_GJ94_1009_MONOMER | -
MNXR20969_i | H(+) + a 3-oxo-cis-Δ9-hexadecenoyl-[acp] + NADPH <-> a 3R-hydroxy cis Δ9-hexadecenoyl-[acp] + NADP(+) | intracellular | 1.1.1.100 | - | -
MNXR20970_i | a 3R-hydroxy cis Δ9-hexadecenoyl-[acp] <-> a trans-Δ3-cis-Δ9-hexadecenoyl-[acp] + H2O | intracellular | 4.2.1.59 | - | -
MNXR62742_i | H(+) + NADPH + a 3-oxo-docosapentaenoyl [acp] <-> NADP(+) + 3R-hydroxy-docosapentaenoyl [acp] | intracellular | 1.1.1.100 | - | -
MNXR64056_i | H(+) + a cis,cis-delta7,25-3-oxo-C44:2-[acp] + NADPH <-> a cis,cis-delta7,25-3-hydroxyC44:2-[acp] + NADP(+) | intracellular | 1.1.1.100 | MetaCyc_GJ94_647_MONOMER or MetaCyc_GJ94_1674_MONOMER or MetaCyc_GJ94_1927_MONOMER or MetaCyc_GJ94_4136_MONOMER | -
MNXR62759_i | H(+) + NADPH + 5-dehydro-4-deoxy-D-glucuronate <-> 2-dehydro-3-deoxy-D-gluconate + NADP(+) | intracellular | - | - | -
MNXR64017_i | H(+) + a cis,cis-delta15,33-3-oxo-C52:2-[acp] + NADPH <-> a cis,cis-delta15,33-3-hydroxy C52:2-[acp] + NADP(+) | intracellular | 1.1.1.100 | MetaCyc_GJ94_647_MONOMER or MetaCyc_GJ94_1674_MONOMER or MetaCyc_GJ94_1927_MONOMER or MetaCyc_GJ94_4136_MONOMER | -
MNXR64024_i | H(+) + a cis,cis-delta5,23-3-oxo-C42:2-[acp] + NADPH <-> a cis,cis-delta5,23-3-hydroxyC42:2-[acp] + NADP(+) | intracellular | 1.1.1.100 | MetaCyc_GJ94_647_MONOMER or MetaCyc_GJ94_1674_MONOMER or MetaCyc_GJ94_1927_MONOMER or MetaCyc_GJ94_4136_MONOMER | -
MNXR23883_i | H(+) + NADPH + a trans hexadecenoyl-[acp] <-> a palmitoyl-[acp] + NADP(+) | intracellular | 1.3.1.39 | MetaCyc_GJ94_1009_MONOMER | -
MNXR64091_i | H(+) + a cis,cis-delta19,31-3-oxo-C50:2-[acp] + NADPH <-> a cis,cis-delta19,31-3-hydroxyC50:2-[acp] + NADP(+) | intracellular | 1.1.1.100 | MetaCyc_GJ94_647_MONOMER or MetaCyc_GJ94_1674_MONOMER or MetaCyc_GJ94_1927_MONOMER or MetaCyc_GJ94_4136_MONOMER | -
MNXR21510_i | H(+) + a 3-oxo-pimelyl-[acp] methyl ester + NADPH <-> a 3R-hydroxypimelyl-[acp] methyl ester + NADP(+) | intracellular | 1.1.1.100 | - | -
MNXR21511_i | a 3R-hydroxypimelyl-[acp] methyl ester <-> an enoylpimelyl-[acp] methyl ester + H2O | intracellular | 4.2.1.59 | - | -
MNXR64040_i | H(+) + a cis,cis-delta7,19-3-oxo-C38:2-[acp] + NADPH <-> a cis,cis-delta7,19-3-hydroxyC38:2-[acp] + NADP(+) | intracellular | 1.1.1.100 | MetaCyc_GJ94_647_MONOMER or MetaCyc_GJ94_1674_MONOMER or MetaCyc_GJ94_1927_MONOMER or MetaCyc_GJ94_4136_MONOMER | -
MNXR64074_i | H(+) + a cis,cis-delta21,39-3-oxo-C58:2-[acp] + NADPH <-> a cis,cis-delta21,39-3-hydroxyC58:2-[acp] + NADP(+) | intracellular | 1.1.1.100 | MetaCyc_GJ94_647_MONOMER or MetaCyc_GJ94_1674_MONOMER or MetaCyc_GJ94_1927_MONOMER or MetaCyc_GJ94_4136_MONOMER | -
MNXR64085_i | H(+) + a cis,cis-delta11,29-3-oxo-C48:2-[acp] + NADPH <-> a cis,cis-delta11,29-3-hydroxy C48:2-[acp] + NADP(+) | intracellular | 1.1.1.100 | MetaCyc_GJ94_647_MONOMER or MetaCyc_GJ94_1674_MONOMER or MetaCyc_GJ94_1927_MONOMER or MetaCyc_GJ94_4136_MONOMER | -
MNXR20965_i | H(+) + a 3-oxo-cis-Δ7-tetradecenoyl-[acp] + NADPH <-> a 3R-hydroxy cis Δ7-tetradecenoyl-[acp] + NADP(+) | intracellular | 1.1.1.100 | MetaCyc_GJ94_647_MONOMER or MetaCyc_GJ94_1674_MONOMER or MetaCyc_GJ94_1927_MONOMER or MetaCyc_GJ94_4136_MONOMER | -
MNXR20966_i | a 3R-hydroxy cis Δ7-tetradecenoyl-[acp] <-> a trans-Δ3-cis-Δ7-tetradecenoyl-[acp] + H2O | intracellular | 4.2.1.59 | - | -
MNXR23892_i | H(+) + a 3-oxo-cis-vaccenoyl-[acp] + NADPH <-> a (R)-3-hydroxy-cis-vaccenoyl-[acp] + NADP(+) | intracellular | 1.1.1.100 | - | -
MNXR23893_i | a (R)-3-hydroxy-cis-vaccenoyl-[acp] <-> a cis-vaccen-2-enoyl-[acp] + H2O | intracellular | 4.2.1.59 | - | -
MNXR32099_i | H(+) + NADPH + precorrin-6A <-> NADP(+) + precorrin-6B | intracellular | 1.3.1.54 | MetaCyc_GJ94_4485_MONOMER | -
MNXR64031_i | H(+) + a cis,cis-delta13,25-3-oxo-C44:2-[acp] + NADPH <-> a cis,cis-delta13,25-3-hydroxyC44:2-[acp] + NADP(+) | intracellular | 1.1.1.100 | MetaCyc_GJ94_647_MONOMER or MetaCyc_GJ94_1674_MONOMER or MetaCyc_GJ94_1927_MONOMER or MetaCyc_GJ94_4136_MONOMER | -
MNXR52112_i | succinate(2-) + a menaquinone <-> a menaquinol + fumarate(2-) | intracellular | 1.3.5.4 | MetaCyc_GJ94_2046_MONOMER | -
MNXR52452_i | a menaquinol + oxaloacetate <-> a menaquinone + (S)-malate | intracellular | 1.1.5.4 | MetaCyc_GJ94_995_MONOMER or MetaCyc_GJ94_2427_MONOMER | -
MNXR63934_i | protoporphyrinogen(2-) + 3 a menaquinone <-> 3 a menaquinol + Protoporphyrin | intracellular | 1.3.5.3 | - | -
MNXR52433_i | H2O + trimethylamine + a menaquinone <-> H(+) + a menaquinol + trimethylamine N-oxide | intracellular | 1.7.2.3 | MetaCyc_GJ94_3661_MONOMER | -
MNXR61472_i | H2O + 2 ferricytochrome c + trimethylamine <-> 2 H(+) + 2 a reduced c-type cytochrome + trimethylamine N-oxide | intracellular | 1.7.2.3 | MetaCyc_GJ94_3661_MONOMER | -
MNXR61999_i | (S)-lactate + 2 ferricytochrome c <-> 2 a reduced c-type cytochrome + pyruvate | intracellular | 1.1.2.3 | MetaCyc_GJ94_2182_MONOMER or MetaCyc_GJ94_925_MONOMER | -
MNXR61976_i | H2O + 2 ferricytochrome c + hydroxylamine <-> 5 H(+) + nitrite + 2 a reduced c-type cytochrome | intracellular | 1.7.2.- | - | -
MNXR63084_i | a reduced c-type cytochrome + an oxidized cytochrome c554 <-> a reduced cytochrome c554 + ferricytochrome c | intracellular | - | - | -
MNXR61914_i | 2 H2O + 4 ferricytochrome c <-> 4 a reduced c-type cytochrome + dioxygen | intracellular | 1.9.3.1 | MetaCyc_GJ94_1162_MONOMER or MetaCyc_GJ94_1163_MONOMER or MetaCyc_GJ94_3465_MONOMER or MetaCyc_GJ94_3466_MONOMER or MetaCyc_GJ94_3468_MONOMER or MetaCyc_GJ94_1161_MONOMER | -
MNXR4893_i: superoxide:superoxide oxidoreductase | 2 H(+) + 2 superoxide <-> hydrogen peroxide + dioxygen | intracellular | 1.15.1.1 | MetaCyc_GJ94_4120_MONOMER or MetaCyc_GJ94_4214_MONOMER | -
RXN-13907 | L-phenylalanine + 10-formyltetrahydrofolate(2-) + dioxygen <-> L-tyrosine zwitterion + 10-formyltetrahydrofolate-4a-carbinolamine: C20H21N7O8 | intracellular | - | MetaCyc_GJ94_3631_MONOMER | -
MNXR17319_i: R07465 | 2-iminoacetate + C15815 + L-tyrosine zwitterion <-> 4-methyl-5-(2-phosphonatooxyethyl)thiazole(2-) | intracellular | - | Psyr_4740 | -
MNXR17318_i: R07464 | 4-methyl-5-(2-phosphonatooxyethyl)thiazole(2-) <-> C15815 + 1-deoxy-D-xylulose 5-phosphate(2-) + L-tyrosine zwitterion | intracellular | - | Psyr_4740 | -
MNXR4244_i: L-phenylalanine,tetrahydrobiopterin:oxygen oxidoreductase(4-hydroxylating) | 5,6,7,8-tetrahydrobiopterin + dioxygen + L-phenylalanine <-> 4a-hydroxytetrahydrobiopterin + L-tyrosine zwitterion | intracellular | 1.14.16.1 | MetaCyc_GJ94_3631_MONOMER | -
RXN-13908 | 10-formyltetrahydrofolate-4a-carbinolamine: C20H21N7O8 <-> q-10-formyldihydrofolate: C20H19N7O7 + H2O | intracellular | - | MetaCyc_GJ94_3632_MONOMER | -
MNXR56370_i: 2-Acetolactate pyruvate-lyase (carboxylating) | pyruvate + 2-Hydroxyethyl-ThPP <-> H(+) + 2-acetyllactate + Thiamine diphosphate | intracellular | 2.2.1.6 | Psyr_0846 or Psyr_0847 | -
MNXR57101_i | H(+) + AMP + Thiamine diphosphate <-> ATP + thiamine(1+) | intracellular | 2.7.6.2 | - | -
MNXR5103_i | H(+) + thiamine(1+) monophosphate(2-) + ADP <-> ATP + thiamine(1+) | intracellular | 2.7.1.89 | - | -
MNXR5047_i | H2O + thiamine(1+) monophosphate(2-) <-> thiamine(1+) + phosphate | intracellular | 3.1.3.2 | MetaCyc_GJ94_1391_MONOMER | -
MNXR61613_i | pyruvate + 3'-phospho-L-histidine <-> a [protein]-L-histidine + phosphoenolpyruvate | intracellular | 2.7.3.9 | MetaCyc_GJ94_833_MONOMER or MetaCyc_GJ94_4917_MONOMER | -
MNXR19579_i | H(+) + a protein N-phospho-L-histidine + ADP <-> ATP + a [protein]-L-histidine | intracellular | 2.7.13.3 | MetaCyc_GJ94_2742_MONOMER | -
MNXR49244_i | pyruvate + an electron-transfer-related quinol <-> an electron-transfer-related quinone + (R)-lactate | intracellular | 1.1.5.- | - | -
MNXR49865_i | glycerone phosphate + an electron-transfer-related quinol <-> an electron-transfer-related quinone + sn-glycerol 3-phosphate(2-) | intracellular | 1.1.5.3 | MetaCyc_GJ94_3967_MONOMER | -
MNXR63856_i | sn-glycerol 1-phosphate(2-) + a diacylglycerol prolipoprotein <-> a prolipoprotein + sn-glycerol 3-phosphate(2-) | intracellular | - | MetaCyc_GJ94_4916_MONOMER | -
MNXR61799_i | a prolipoprotein + H2O <-> a cleaved lipoprotein signal peptide + lipoprotein | intracellular | 3.4.23.36 | MetaCyc_GJ94_719_MONOMER | -
MNXR55516_i | Ubiquinone-8 + sn-glycerol 3-phosphate(2-) <-> ubiquinol-8 + glycerone phosphate | intracellular | 1.1.5.3, 1.1.99.5 | MetaCyc_GJ94_3967_MONOMER | -
RXN-13805 | hexadecanedioyl-CoA: C37H60N7O19P3S + sn-glycerol 3-phosphate(2-) <-> CoA + 1-C16:0-DCA-2-LPA: C19H35O9P | intracellular | - | MetaCyc_GJ94_1672_MONOMER | -
MNXR59196_i: Glycerophosphodiester glycerophosphohydrolase | H2O + glycerol 1-phosphodiester <-> H(+) + sn-glycerol 3-phosphate(2-) + a primary alcohol | intracellular | 3.1.4.46 | MetaCyc_GJ94_1937_MONOMER or MetaCyc_GJ94_3294_MONOMER or MetaCyc_GJ94_4571_MONOMER | -
MNXR56440_i: phosphate-monoester phosphohydrolase | a primary alcohol + phosphate <-> phosphate monoester (0) + H2O | intracellular | 3.1.3.1, 3.1.3.2 | MetaCyc_GJ94_1391_MONOMER | -
MNXR63889_i | H(+) + ADP + 3-(3-sn-phosphatidyl)-sn-glycerol 1-phosphate <-> ATP + sn-glycerol 3-phosphate(2-) | intracellular | - | MetaCyc_GJ94_3352_MONOMER | -
MNXR3449_i: 3-mercaptopyruvate:cyanide sulfurtransferase | H(+) + pyruvate + isothiocyanic acid <-> H(+) + 3-mercaptopyruvate + hydrogen cyanide | intracellular | 2.8.1.2 | MetaCyc_GJ94_4831_MONOMER | -
MNXR63102_i | H2O + (R)-4-hydroxymandelonitrile beta-D-glucoside <-> beta-D-glucose + hydrogen cyanide + 4-hydroxybenzaldehyde | intracellular | 3.2.1.21 | MetaCyc_GJ94_1814_MONOMER or MetaCyc_GJ94_3199_MONOMER | -
MNXR63188_i | beta-D-glucose + 1(F)-beta-D-fructosylsucrose <-> sucrose | intracellular | 2.4.1.99 | - | -
MNXR63190_i | sucrose + 1(F)-beta-D-fructosylsucrose <-> sucrose + 6G-kestotriose | intracellular | 2.4.1.- | - | -
MNXR63189_i | 2 1(F)-beta-D-fructosylsucrose <-> sucrose + 1,1-kestotetraose | intracellular | 2.4.1.100 | - | -
MNXR37171_i | beta-D-glucose + fructan <-> fructan + sucrose | intracellular | 2.4.1.10 | MetaCyc_GJ94_766_MONOMER or MetaCyc_GJ94_2142_MONOMER | -
MNXR63685_i | sucrose + 6-kestotriose <-> 6,6-kestotetraose + beta-D-glucose | intracellular | 2.4.1.10 | - | -
MNXR63192_i | beta-D-glucose + 1,6-kestotetraose <-> sucrose + 1(F)-beta-D-fructosylsucrose | intracellular | 2.4.1.10 | MetaCyc_GJ94_766_MONOMER or MetaCyc_GJ94_2142_MONOMER | -
MNXR63191_i | beta-D-glucose + 6-kestotriose <-> 2 sucrose | intracellular | 2.4.1.10 | MetaCyc_GJ94_766_MONOMER or MetaCyc_GJ94_2142_MONOMER | -
MNXR19762_i | beta-D-glucose + a debranched limit dextrin <-> a limit dextrin with short branches + H2O | intracellular | 3.2.1.33 | - | -
MNXR63669_i | limit dextrin <-> a limit dextrin with short branches | intracellular | 2.4.1.25 | MetaCyc_GJ94_3039_MONOMER | -
MNXR63104_i | H2O + neolinustatin <-> beta-D-glucose + lotaustralin | intracellular | 3.2.1.21 | MetaCyc_GJ94_1814_MONOMER or MetaCyc_GJ94_3199_MONOMER | -
MNXR49061_i | beta-D-glucose + a non glucosylated glucose acceptor <-> beta-D-glucoside + H2O | intracellular | 3.2.1.21 | MetaCyc_GJ94_1814_MONOMER or MetaCyc_GJ94_3199_MONOMER | -
MNXR10073_i: cellobiose glucohydrolase | 2 beta-D-glucose <-> beta-cellobiose + H2O | intracellular | 3.2.1.108, 3.2.1.21, 3.2.1.74 | MetaCyc_GJ94_1814_MONOMER or MetaCyc_GJ94_3199_MONOMER | -
MNXR63103_i | H2O + linustatin <-> beta-D-glucose + linamarin | intracellular | 3.2.1.21 | MetaCyc_GJ94_1814_MONOMER or MetaCyc_GJ94_3199_MONOMER | -
MNXR23025_i | H2O + cis-beta-D-glucosyl-2-hydroxycinnamate <-> beta-D-glucose + cis-2-coumarate | intracellular | 3.2.1.21 | MetaCyc_GJ94_1814_MONOMER or MetaCyc_GJ94_3199_MONOMER | -
MNXR39730_i | beta-D-glucose + alpha-maltotetraose <-> alpha-maltotriose + beta-maltose | intracellular | 2.4.1.25 | MetaCyc_GJ94_3039_MONOMER | -
MNXR61672_i | starch + H2O <-> glucose + beta-maltose | intracellular | 3.2.1.1 | MetaCyc_GJ94_2531_MONOMER or MetaCyc_GJ94_2532_MONOMER or MetaCyc_GJ94_3038_MONOMER | -
MNXR62565_i | starch + H2O <-> D-glucopyranose + linear maltodextrin + beta-maltose | intracellular | 3.2.1.- | MetaCyc_GJ94_2531_MONOMER or MetaCyc_GJ94_2532_MONOMER or MetaCyc_GJ94_3038_MONOMER | -
MNXR61837_i | linear maltodextrin <-> a maltooligosyl-trehalose | intracellular | 5.4.99.15 | MetaCyc_GJ94_3040_MONOMER | -
MNXR61690_i | alpha,alpha-trehalose + linear maltodextrin <-> a maltooligosyl-trehalose | intracellular | 3.2.1.141 | MetaCyc_GJ94_2531_MONOMER or MetaCyc_GJ94_2532_MONOMER or MetaCyc_GJ94_3038_MONOMER | -
MNXR63227_i | H2O + glycogen <-> linear maltodextrin | intracellular | 3.2.1.68 | MetaCyc_GJ94_3042_MONOMER | -
MNXR59286_i: 1,4-alpha-D-Glucan:orthophosphate alpha-D-glucosyltransferase | linear maltodextrin + phosphate <-> linear maltodextrin + alpha-D-glucose 1-phosphate(2-) | intracellular | 2.4.1.1 | MetaCyc_GJ94_375_MONOMER | -
MNXR62566_i | linear maltodextrin + alpha-D-glucose <-> linear maltodextrin + beta-maltose | intracellular | 2.4.1.25 | MetaCyc_GJ94_3039_MONOMER | -
MNXR39720_i | H2O + alpha-maltotriose <-> beta-maltose + alpha-D-glucose | intracellular | 3.2.1.20 | - | -
MNXR61734_i | H2O + alpha-D-glucose <-> alpha-maltohexaose + alpha-D-glucose | intracellular | 3.2.1.1, 3.2.1.98 | MetaCyc_GJ94_2531_MONOMER or MetaCyc_GJ94_2532_MONOMER or MetaCyc_GJ94_3038_MONOMER | -
MNXR61869_i | H2O + alpha-D-glucose <-> alpha-maltopentaose + alpha-D-glucose | intracellular | 3.2.1.1 | MetaCyc_GJ94_2531_MONOMER or MetaCyc_GJ94_2532_MONOMER or MetaCyc_GJ94_3038_MONOMER | -
MNXR63373_i | alpha-D-glucose <-> starch | intracellular | 2.4.1.18 | MetaCyc_GJ94_2533_MONOMER | -
MNXR22478_i | starch + H2O <-> a large-branched glucan | intracellular | 3.2.1.1 | MetaCyc_GJ94_2531_MONOMER or MetaCyc_GJ94_2532_MONOMER or MetaCyc_GJ94_3038_MONOMER | -
MNXR61970_i | alpha-D-glucose <-> glycogen | intracellular | 2.4.1.18 | MetaCyc_GJ94_2533_MONOMER | -
MNXR22897_i | glycogen <-> a glucosylated glycogenin | intracellular | 2.4.1.18 | MetaCyc_GJ94_2533_MONOMER | -
MNXR37145_i | alpha-maltotetraose + alpha-D-glucose 1-phosphate(2-) <-> glycogen + phosphate | intracellular | 2.4.1.1 | MetaCyc_GJ94_375_MONOMER | -
MNXR61973_i | limit dextrin + alpha-D-glucose 1-phosphate(2-) <-> glycogen + phosphate | intracellular | 2.4.1.1 | MetaCyc_GJ94_375_MONOMER | -
MNXR63885_i | phosphate + alpha-D-glucose <-> alpha-D-glucose 1-phosphate(2-) + alpha-D-glucose | intracellular | 2.4.1.1 | MetaCyc_GJ94_375_MONOMER | -
MNXR22483_i | a long-linear glucan + alpha-D-glucose <-> a short glucan | intracellular | 2.4.1.25 | MetaCyc_GJ94_3039_MONOMER | -
MNXR22480_i | H2O + a long-linear glucan <-> a short glucan | intracellular | 3.2.1.1 | MetaCyc_GJ94_2531_MONOMER or MetaCyc_GJ94_2532_MONOMER or MetaCyc_GJ94_3038_MONOMER | -
MNXR14470_i | H2O + nigerose <-> 2 alpha-D-glucose | intracellular | 3.2.1.-, 3.2.1.20, 3.2.1.3 | MetaCyc_GJ94_2338_MONOMER or MetaCyc_GJ94_2810_MONOMER or MetaCyc_GJ94_3031_MONOMER or MetaCyc_GJ94_3358_MONOMER or MetaCyc_GJ94_4054_MONOMER or MetaCyc_GJ94_4657_MONOMER or MetaCyc_GJ94_4674_MONOMER | -
MNXR61972_i | ADP + alpha-D-glucose <-> ADP-D-glucose + alpha-D-glucose | intracellular | 2.4.1.21 | MetaCyc_GJ94_3037_MONOMER | -
MNXR37313_i | beta-D-glucose 1-phosphate(2-) <-> alpha-D-glucose 1-phosphate(2-) | intracellular | - | - | -
MNXR37629_i | a long-linear glucan + phosphate <-> a long-linear glucan + alpha-D-glucose 1-phosphate(2-) | intracellular | 2.4.1.1 | MetaCyc_GJ94_375_MONOMER | -
MNXR37839_i | alpha-D-glucose 1-phosphate(2-) <-> a debranched limit dextrin + phosphate | intracellular | 2.4.1.1 | MetaCyc_GJ94_375_MONOMER | -
MNXR63884_i | H2O + limit dextrin <-> alpha-maltotetraose + a debranched limit dextrin | intracellular | 3.2.1.33 | MetaCyc_GJ94_3042_MONOMER | -
MNXR39737_i | alpha-maltotriose + alpha-D-glucose 1-phosphate(2-) <-> alpha-maltotetraose + phosphate | intracellular | 2.4.1.1 | MetaCyc_GJ94_375_MONOMER | -
MNXR37560_i | a linear malto-oligosaccharide + phosphate <-> a linear malto-oligosaccharide + alpha-D-glucose 1-phosphate(2-) | intracellular | 2.4.1.1 | MetaCyc_GJ94_375_MONOMER | -
MNXR33042_i: D-Glucose-1-phosphate phosphohydrolase | H2O + alpha-D-glucose 1-phosphate(2-) <-> D-glucopyranose + phosphate | intracellular | 3.1.3.10 | - | -
MNXR61962_i | D-glucopyranose <-> keto-D-fructose | intracellular | 5.3.1.5 | MetaCyc_GJ94_2927_MONOMER | -
MNXR62592_i | alpha-maltotriose + glucan <-> D-glucopyranose + glucan | intracellular | 2.4.1.25 | MetaCyc_GJ94_3039_MONOMER | -
MNXR63343_i | H(+) + N(2)-succinyl-L-ornithinate(1-) + CoA <-> L-ornithinium(1+) + succinyl-CoA | intracellular | 2.3.1.109 | MetaCyc_GJ94_3619_MONOMER or MetaCyc_GJ94_3620_MONOMER | -
MNXR61879_i | H(+) + CoA + N(2)-(3-carboxylatopropionyl)-L-arginine(1-) <-> L-argininium(1+) + succinyl-CoA | intracellular | 2.3.1.109 | MetaCyc_GJ94_3619_MONOMER or MetaCyc_GJ94_3620_MONOMER | -
MNXR5286_i | H(+) + 2 S-adenosyl-L-homocysteine + precorrin-2(7-) <-> 2 S-adenosyl-L-methionine + uroporphyrinogen III(8-) | intracellular | 2.1.1.107 | MetaCyc_GJ94_2137_MONOMER | -
MNXR37815_i | H(+) + S-adenosyl-L-homocysteine + cobalt-precorrin-3 <-> S-adenosyl-L-methionine + cobalt-precorrin-2 | intracellular | 2.1.1.151 | MetaCyc_GJ94_4480_MONOMER | -
MNXR63613_i | 4 H(+) + cobalt-precorrin-2 <-> precorrin-2(7-) + Co(2+) | intracellular | 4.99.1.3 | - | -
MNXR57399_i | H(+) + 5-methyluracil747 in 23S rRNA + S-adenosyl-L-homocysteine <-> uracil747 in 23S rRNA + S-adenosyl-L-methionine | intracellular | 2.1.1.189 | MetaCyc_GJ94_3756_MONOMER | -
MNXR49698_i | S-adenosyl-L-homocysteine + a methylated methyl acceptor <-> S-adenosyl-L-methionine + a demethylated methyl acceptor | intracellular | 2.1.1.- | - | -
MNXR19359_i: R02961 | H(+) + DNA-6-Methyl-Amino-Purines + S-adenosyl-L-homocysteine <-> DNA-Adenines + S-adenosyl-L-methionine | intracellular | 2.1.1.72 | MetaCyc_GJ94_969_MONOMER | -
MNXR61481_i | H(+) + S-adenosyl-L-homocysteine + a DNA-N4-methylcytosine <-> DNA-Cytosines + S-adenosyl-L-methionine | intracellular | 2.1.1.113 | MetaCyc_GJ94_969_MONOMER | -
MNXR8095_i: S-adenosyl-L-methionine:fluoride adenosyltransferase | 5'-deoxy-5'-fluoroadenosine + L-methionine zwitterion <-> S-adenosyl-L-methionine + fluoride | intracellular | 2.5.1.63 | - | -
MNXR35271_i | H(+) + S-adenosyl-L-homocysteine + ubiquinol-9 <-> S-adenosyl-L-methionine + 3-demethylubiquinol-9 | intracellular | 2.1.1.64 | MetaCyc_GJ94_3710_MONOMER | -
MNXR59168_i: S-adenosyl-L-methionine:tRNA 5-methylaminomethyl-2-thiouridine methyltransferase | H(+) + S-adenosyl-L-homocysteine + tRNA containing 5-methylaminomethyl-2-thiouridylate <-> S-adenosyl-L-methionine + a tRNA containing 5-aminomethyl-2-thiouridine | intracellular | 2.1.1.61 | MetaCyc_GJ94_3802_MONOMER or MetaCyc_GJ94_3237_MONOMER | -
MNXR23718_i | H(+) + ubiquinol-7 + S-adenosyl-L-homocysteine <-> S-adenosyl-L-methionine + 3-demethylubiquinol-7 | intracellular | 2.1.1.64 | MetaCyc_GJ94_3710_MONOMER | -
MNXR1632_i | H(+) + S-adenosyl-L-homocysteine + ubiquinol-8 <-> S-adenosyl-L-methionine + 3-demethylubiquinol-8 | intracellular | 2.1.1.64 | - | -
MNXR13760_i | H(+) + S-adenosyl-L-homocysteine + ubiquinol-6 <-> S-adenosyl-L-methionine + 3-demethylubiquinol-6 | intracellular | 2.1.1.64 | MetaCyc_GJ94_3710_MONOMER | -
MNXR23725_i | H(+) + S-adenosyl-L-homocysteine + ubiquinol-10 <-> S-adenosyl-L-methionine + 3-demethylubiquinol-10 | intracellular | 2.1.1.64 | - | -
MNXR49860_i | H(+) + S-adenosyl-L-homocysteine + 5'-deoxyadenosine + L-methionine zwitterion + an unsulfurated sulfur acceptor + 2-methylthio-N-6-isopentyl adenosine-37 tRNA <-> 2 S-adenosyl-L-methionine + N-6-isopentyl adenosine-37 tRNA + S-sulfanyl-[acceptor] | intracellular | 2.8.1.- | MetaCyc_GJ94_2045_MONOMER or MetaCyc_GJ94_4410_MONOMER | -